Leptolyngbya_sp.O-77 (paromita98/RECONSTRUCTION-OF-GENOME-SCALE-METABOLIC-MODEL): trehalose degradation I (low osmolarity)
Organism: an organism or community that the file does not name
3 reactions and 1 gene.

- D-Glucose + ATP -> H+ + ADP + D-glucose-6-phosphate in the cytosol. ATP:D-glucose 6-phosphotransferase (EC 2.7.1.1, 2.7.1.2), encoded by NZ_AP017367_1_584197_585234.
- beta-D-Glucose + ATP -> H+ + ADP + beta-D-Glucose 6-phosphate in the cytosol. ATP:beta-D-glucose 6-phosphotransferase (EC 2.7.1.1, 2.7.1.2), encoded by NZ_AP017367_1_584197_585234.
- ATP + ALPHA-D-GLUCOSE -> H+ + ADP + 6-O-phosphonato-alpha-D-glucopyranose in the cytosol. ATP:alpha-D-glucose 6-phosphotransferase (EC 2.7.1.1, 2.7.1.2), encoded by NZ_AP017367_1_584197_585234.